Anthocyanin biosynthesis in Lacticaseibacillus rhamnosus Lc 705
Subsystem of Lactobacillus rhamnosus Lc 705 (Tjmoutinho/Lactobacillus), a genome-scale metabolic model of Lacticaseibacillus rhamnosus Lc 705. It holds 6 reactions and 2 genes.
The model file names no subsystems; reactions are grouped by the subsystem or pathway that their identifiers have in BiGG, VMH, KEGG or MetaCyc, so a group may be only a fragment of its pathway.

1. hydroxycinnamoyl-CoA:anthocyanidin 3,5-diglucoside 5-O-glucoside-6'''-O-hydroxycinnamoyltransferase (rxn07670_c), EC 2.3.1.153
   4-Coumaroyl-CoA + Pelargonin ⇌ CoA + Pelargonidin 3-O-beta-D-glucoside 5-O-(6-coumaroyl-beta-D-glucoside)  (cytosol)
   Genes: 568704_._3_._peg_._2372 or 568704_._3_._peg_._2373

2. hydroxycinnamoyl-CoA:anthocyanidin 3,5-diglucoside 5-O-glucoside-6'''-O-hydroxycinnamoyltransferase (rxn07721_c), EC 2.3.1.153
   Caffeoyl-CoA + Cyanin ⇌ CoA + Cyanidin 3-glucoside 5-caffeoylglucoside  (cytosol)
   Genes: 568704_._3_._peg_._2372 or 568704_._3_._peg_._2373

3. hydroxycinnamoyl-CoA:anthocyanidin 3,5-diglucoside 5-O-glucoside-6'''-O-hydroxycinnamoyltransferase (rxn07734_c), EC 2.3.1.153
   Caffeoyl-CoA + Delphin ⇌ CoA + Delphinidin 3-glucoside 5-caffoyl-glucoside  (cytosol)
   Genes: 568704_._3_._peg_._2372 or 568704_._3_._peg_._2373

4. hydroxycinnamoyl-CoA:anthocyanidin 3,5-diglucoside 5-O-glucoside-6'''-O-hydroxycinnamoyltransferase (rxn07673_c), EC 2.3.1.153
   4-Coumaroyl-CoA + Delphin ⇌ CoA + Delphinidin 3-O-beta-D-glucoside 5-O-(6-coumaroyl-beta-D-glucoside)  (cytosol)
   Genes: 568704_._3_._peg_._2372 or 568704_._3_._peg_._2373

5. hydroxycinnamoyl-CoA:anthocyanidin 3,5-diglucoside 5-O-glucoside-6'''-O-hydroxycinnamoyltransferase (rxn07720_c), EC 2.3.1.153
   Caffeoyl-CoA + Pelargonin ⇌ CoA + Pelargonidin 3-glucoside 5-caffeoylglucoside  (cytosol)
   Genes: 568704_._3_._peg_._2372 or 568704_._3_._peg_._2373

6. hydroxycinnamoyl-CoA:anthocyanidin 3,5-diglucoside 5-O-glucoside-6'''-O-hydroxycinnamoyltransferase (rxn07672_c), EC 2.3.1.153
   4-Coumaroyl-CoA + Cyanin ⇌ CoA + Cyanidin 3-O-beta-D-glucoside 5-O-(6-coumaroyl-beta-D-glucoside)  (cytosol)
   Genes: 568704_._3_._peg_._2372 or 568704_._3_._peg_._2373

Genes: 568704_._3_._peg_._2372, 568704_._3_._peg_._2373